AGORA2 Salmonella enterica subsp enterica serovar Enteritidis str CDC 2010K 1791: genome-scale metabolic model of Salmonella enterica subsp enterica serovar Enteritidis str CDC 2010K 1791 (version 2.01)
AGORA2 reconstructs the metabolism of human-associated microbes: drafts from KBase/ModelSEED refined with the DEMETER pipeline (Heinken et al. 2023, PMID 36658342).

The model has 1879 reactions, 1535 metabolites and 945 genes. Metabolites by compartment: cytosol 1161, extracellular space 187, periplasm 187.

Subsystems (reactions, genes):
- Transport, periplasmatic: 404, 0
- Exchange/demand reaction: 205, 102
- Glycerophospholipid metabolism: 189, 26
- Fatty acid synthesis: 127, 8
- Nucleotide interconversion: 75, 42
- Vitamin B12 metabolism: 36, 28
- Glycolysis/gluconeogenesis: 35, 36
- Cell wall biosynthesis: 35, 23
- Arginine and proline metabolism: 33, 32
- Valine, leucine, and isoleucine metabolism: 31, 33
- Reactions with no subsystem: 31, 17
- Lipopolysaccharide biosynthesis: 30, 24
- Pentose phosphate pathway: 28, 30
- Ubiquinone and other terpenoid-quinone biosynthesis: 24, 18
- Pyruvate metabolism: 24, 33
- Folate metabolism: 23, 18
- Pyrimidine synthesis: 23, 17
- Citric acid cycle: 22, 33
- Methionine and cysteine metabolism: 20, 22
- Starch and sucrose metabolism: 20, 13
- Fructose and mannose metabolism: 19, 20
- Peptide metabolism: 18, 7
- Glycine, serine, alanine, and threonine metabolism: 18, 24
- NAD metabolism: 18, 17
- Biotin metabolism: 17, 9
- Histidine metabolism: 17, 15
- Pentose and glucuronate interconversions: 16, 18
- Aminosugar metabolism: 16, 16
- Lysine metabolism: 15, 12
- Terpenoid backbone biosynthesis: 15, 9
- Tyrosine metabolism: 14, 17
- Vitamin B6 metabolism: 13, 13
- Purine catabolism: 13, 12
- Purine synthesis: 13, 12
- Thiamine metabolism: 13, 14
- Vitamin B2 metabolism: 13, 13
- CoA synthesis: 12, 11
- Pyrimidine catabolism: 12, 8
- Propanoate metabolism: 11, 17
- Drug metabolism: 11, 2
- Phenylalanine metabolism: 11, 21
- Glyoxylate and dicarboxylate metabolism: 11, 21
- Butanoate metabolism: 10, 10
- Fatty acid oxidation: 10, 7
- Alanine and aspartate metabolism: 10, 17
- Glutamate metabolism: 9, 13
- Tryptophan metabolism: 9, 12
- Heme synthesis: 9, 8
- Galactose metabolism: 9, 10
- Glutathione metabolism: 8, 12
- Urea cycle: 7, 10
- Ascorbate and aldarate metabolism: 6, 4
- Sulfur metabolism: 6, 8
- Unassigned: 6, 12
- Others: 5, 6
- Beta-alanine metabolism: 4, 3
- Nucleotide salvage pathway: 4, 4
- Cholesterol metabolism: 4, 3
- Tetrahydrobiopterin metabolism: 3, 2
- Plant polysaccharide degradation: 3, 1
- Inositol phosphate metabolism: 3, 1
- Nitrogen metabolism: 3, 2
- ROS detoxification: 3, 7
- Biosynthesis of siderophore group nonribosomal peptides: 2, 2
- Nucleotide sugar metabolism: 2, 5
- tRNA Charging: 2, 2
- Carbon fixation pathways in prokaryotes: 1, 2
- Phosphonate and phosphinate metabolism: 1, 1
- Aminobenzoate degradation: 1, 2
- Transport, extracellular: 1, 0
- Miscellaneous: 1, 2
- Squalene and cholesterol synthesis: 1, 1
- Aminophosphonate metabolism: 1, 1
- Oxidative phosphorylation: 1, 1
- Lipoate metabolism: 1, 2
- Selenoamino acid metabolism: 1, 1
- Naphthalene degradation: 1, 1